Cardiolipin Biosynthesis CL(18:0/20:4(5Z,8Z,11Z,14Z)/22:5(4Z,7Z,10Z,13Z,16Z)/18:0) (SMP0028272, PW029149)

Organism: Homo sapiens
Category: Metabolic

Description
Cardiolipin (CL) is an important component of the inner mitochondrial membrane where it constitutes about 20% of the total lipid composition. It is essential for the optimal function of numerous enzymes that are involved in mitochondrial energy metabolism. (Wikipedia) Cardiolipin biosynthesis occurs mainly in the mitochondria, but there also exists an alternative synthesis route for CDP-diacylglycerol that takes place in the endoplasmic reticulum. This second route may supplement this pathway. All membrane-localized enzymes are coloured dark green in the image. First, dihydroxyacetone phosphate (or glycerone phosphate) from glycolysis is used by the cytosolic enzyme glycerol-3-phosphate dehydrogenase [NAD(+)] to synthesize sn-glycerol 3-phosphate. Second, the mitochondrial outer membrane enzyme glycerol-3-phosphate acyltransferase esterifies an acyl-group to the sn-1 position of sn-glycerol 3-phosphate to form 1-acyl-sn-glycerol 3-phosphate (lysophosphatidic acid or LPA). Third, the enzyme 1-acyl-sn-glycerol-3-phosphate acyltransferase converts LPA into phosphatidic acid (PA or 1,2-diacyl-sn-glycerol 3-phosphate) by esterifying an acyl-group to the sn-2 position of the glycerol backbone. PA is then transferred to the inner mitochondrial membrane to continue cardiolipin synthesis. Fourth, magnesium-dependent phosphatidate cytidylyltransferase catalyzes the conversion of PA into CDP-diacylglycerol. Fifth, CDP-diacylglycerol--glycerol-3-phosphate 3-phosphatidyltransferase synthesizes phosphatidylglycerophosphate (PGP). Sixth, phosphatidylglycerophosphatase and protein-tyrosine phosphatase dephosphorylates PGP to form phosphatidylglycerol (PG). Last, cardiolipin synthase catalyzes the synthesis of cardiolipin by transferring a phosphatidyl group from a second CDP-diacylglycerol to PG. It requires a divalent metal cation cofactor.

Reactions and transport
1. NADH + Dihydroxyacetone phosphate + Hydrogen Ion => NAD + Glycerol 3-phosphate; catalysed by Glycerol-3-phosphate dehydrogenase [NAD(+)], cytoplasmic (GPD1)
2. Stearoyl-CoA + Glycerol 3-phosphate => Coenzyme A + LPA(18:0/0:0); catalysed by Glycerol-3-phosphate acyltransferase 1, mitochondrial (GPAM)
3. LPA(18:0/0:0) + Arachidonyl-CoA => Coenzyme A + PA(18:0/20:4(5Z,8Z,11Z,14Z)); catalysed by 1-acyl-sn-glycerol-3-phosphate acyltransferase epsilon (AGPAT5)
4. Cytidine triphosphate + PA(18:0/20:4(5Z,8Z,11Z,14Z)) => CDP-DG(18:0/20:4(5Z,8Z,11Z,14Z)) + Pyrophosphate; catalysed by Phosphatidate cytidylyltransferase 2 (CDS2); EC 2.7.7.41
5. CDP-DG(18:0/20:4(5Z,8Z,11Z,14Z)) + Glycerol 3-phosphate => PGP(18:0/20:4(5Z,8Z,11Z,14Z)) + Cytidine monophosphate; catalysed by CDP-diacylglycerol--glycerol-3-phosphate 3-phosphatidyltransferase, mitochondrial (PGS1); EC 2.7.8.5
6. PGP(18:0/20:4(5Z,8Z,11Z,14Z)) + Water => PG(18:0/20:4(5Z,8Z,11Z,14Z)) + Phosphate; catalysed by Phosphatidylglycerophosphatase and protein-tyrosine phosphatase 1 (PTPMT1)
7. CDP-DG(22:5(4Z,7Z,10Z,13Z,16Z)/18:0) + PG(18:0/20:4(5Z,8Z,11Z,14Z)) => Cytidine monophosphate + CL(18:0/20:4(5Z,8Z,11Z,14Z)/22:5(4Z,7Z,10Z,13Z,16Z)/18:0); catalysed by Cardiolipin synthase (CRLS1)

Linked pathways
Glycolysis via Dihydroxyacetone phosphate

Proteins
Phosphatidate cytidylyltransferase 2 (CDS2, O95674); Cardiolipin synthase (CRLS1, Q9UJA2); CDP-diacylglycerol--glycerol-3-phosphate 3-phosphatidyltransferase, mitochondrial (PGS1, Q32NB8); Glycerol-3-phosphate acyltransferase 1, mitochondrial (GPAM, Q9HCL2); Glycerol-3-phosphate dehydrogenase [NAD(+)], cytoplasmic (GPD1, P21695); Phosphatidylglycerophosphatase and protein-tyrosine phosphatase 1 (PTPMT1, Q8WUK0); 1-acyl-sn-glycerol-3-phosphate acyltransferase epsilon (AGPAT5, Q9NUQ2)

Metabolites
Arachidonyl-CoA; CDP-DG(18:0/20:4(5Z,8Z,11Z,14Z)); CDP-DG(22:5(4Z,7Z,10Z,13Z,16Z)/18:0); CL(18:0/20:4(5Z,8Z,11Z,14Z)/22:5(4Z,7Z,10Z,13Z,16Z)/18:0); Coenzyme A; Cytidine monophosphate; Cytidine triphosphate; Dihydroxyacetone phosphate; Glycerol 3-phosphate; Hydrogen Ion; LPA(18:0/0:0); NAD; NADH; PA(18:0/20:4(5Z,8Z,11Z,14Z)); PG(18:0/20:4(5Z,8Z,11Z,14Z)); PGP(18:0/20:4(5Z,8Z,11Z,14Z)); Phosphate; Pyrophosphate; Stearoyl-CoA; Water

References
PMID 16678169, PMID 21173190, PMID 22409430, PMID 18238778, PMID 16460752, PMID 24549054, PMID 7772607, PMID 14702039, PMID 17974005